One subsystem of metaCycRxns (SysBioChalmers/RAVEN), a genome-scale metabolic model of an organism or community that the file does not name: 6 reactions.

reaction | equation | compartment | EC | gene rule | PMID
RXN-18448 | ATP + CoA + 2-Methylbutyrate → 2-Methylbutyryl-CoA + AMP + PPi | several | 6.2.1.1 | - | -
RXN-18439 | 2-Methylbutyryl-CoA + 3 Malonyl-CoA + 3 H+ → 3 CO2 + 4 CoA + Multifidol | several | 2.3.1.156 | - | 10336650
RXN-18442 | Multifidol + DMAPP → 2-(2-methylbutyryl)-4-prenylphloroglucinol + PPi + H+ | several | 2.5.1.136 | - | -
RXN-18445 | 2-(2-methylbutyryl)-4-prenylphloroglucinol + DMAPP → 2-methyl-1-[2,4,6-trihydroxy-3,5-bis(3-methylbut-2-en-1-yl)phenyl]butan-1-one + PPi | several | 2.5.1.137 | - | -
RXN-18452 | 2-methyl-1-[2,4,6-trihydroxy-3,5-bis(3-methylbut-2-en-1-yl)phenyl]butan-1-one + A(H2) + O2 → an oxidized electron carrier + adhumulone + H2O | several | - | - | -
RXN-18450 | 2-methyl-1-[2,4,6-trihydroxy-3,5-bis(3-methylbut-2-en-1-yl)phenyl]butan-1-one + DMAPP → 5-hydroxy-2-(2-methylbutanoyl)-4,4,6-tris(3-methylbut-2-en-1-yl)-3-oxocyclohexa-1,5-dien-1-olate + PPi | several | 2.5.1.137 | - | -

Subsystem: adlupulone and adhumulone biosynthesis